One subsystem of NT5037 (franciscozorrilla/melanie_screen_GEMs), a genome-scale metabolic model of an organism or community that the file does not name: 5 reactions and 5 genes.
The model file names no subsystems; reactions are grouped by the subsystem or pathway that their identifiers have in BiGG, VMH, KEGG or MetaCyc, so a group may be only a fragment of its pathway.

1. DCMP deaminase, EC 3.5.4.12
   DCMP + H+ + H2O <=> DUMP + Ammonium  (cytosol)
   Genes: NC_014376_1_346

2. DCTP deaminase, EC 3.5.4.13
   CTP + H+ + H2O => Ammonium + UTP  (cytosol)
   Genes: NC_014376_1_2608

3. Pyrimidine-nucleoside phosphorylase (cytosine), EC 2.4.2.2
   Cytosine + Alpha-D-Ribose 1-phosphate => Cytidine + Phosphate  (cytosol)
   Genes: NC_014376_1_1074

4. ITP:cytidine 5'-phosphotransferase, EC 2.7.1.48
   Cytidine + ITP => CMP + H+ + IDP  (cytosol)
   Genes: NC_014376_1_1942

5. Uridine kinase (ITP:Uridine), EC 2.7.1.48
   ITP + Uridine => H+ + IDP + UMP  (cytosol)
   Genes: NC_014376_1_1942 or NC_014376_1_2168

Genes: NC_014376_1_346, NC_014376_1_2608, NC_014376_1_1942, NC_014376_1_1074, NC_014376_1_2168

Subsystem: Pyrimidine metabolism